One subsystem of Model Exported from COBRA Toolbox (emilpaulitz/PCM), a genome-scale metabolic model of an organism or community that the file does not name: 10 reactions and 3 genes.

1. Phosphoglucomutase, EC 5.4.2.2
   beta-D-glucose 6-phosphate => Glucose 1-phosphate  (chloroplast)
   Genes: ATws_4_5G50410

2. Phosphoglucomutase (reversible), EC 5.4.2.2
   Glucose 1-phosphate => beta-D-glucose 6-phosphate  (chloroplast)
   Genes: ATws_4_5G50410

3. alpha-D-glucose 1,6-phosphomutase, EC 5.4.2.2
   2 H+, proton + Glucose 1-phosphate => D-Glucose 6-phosphate  (chloroplast)
   Genes: ATws_4_5G50410

4. alpha-D-glucose 1,6-phosphomutase (reversible), EC 5.4.2.2
   D-Glucose 6-phosphate => 2 H+, proton + Glucose 1-phosphate  (chloroplast)
   Genes: ATws_4_5G50410

5. UDPG pyrophosphorylase, EC 2.7.7.9
   Uridine triphosphate + H+, proton + Glucose 1-phosphate => Diphosphate, Pyrophosphate + UDP-Glucose  (chloroplast)
   Genes: ATws_4_3G51220

6. UDPG pyrophosphorylase (reversible), EC 2.7.7.9
   Diphosphate, Pyrophosphate + UDP-Glucose => Uridine triphosphate + H+, proton + Glucose 1-phosphate  (chloroplast)
   Genes: ATws_4_3G51220

7. UDP-glucose:D-fructose-6-phosphate 2-alpha-D-glucosyltransferase
   UDP-Glucose + D-Fructose 6-phosphate => Uridine diphosphate + H+, proton + Sucrose 6'-phosphate  (chloroplast)
   Note: Evidence and GPR from Uniprot or BRENDA

8. sucrose-6F-phosphate phosphohydrolase
   H2O, water + Sucrose 6'-phosphate => Orthophosphate + 2 H+, proton + Sucrose  (chloroplast)
   Note: Evidence and GPR from Uniprot or BRENDA

9. alpha-D-Glucose 6-phosphate ketol-isomerase, EC 5.3.1.9
   alpha-D-Glucose 6-phosphate => D-Fructose 6-phosphate  (chloroplast)
   Genes: ATws_4_4G31790

10. alpha-D-Glucose 6-phosphate ketol-isomerase (reversible), EC 5.3.1.9
   D-Fructose 6-phosphate => alpha-D-Glucose 6-phosphate  (chloroplast)
   Genes: ATws_4_4G31790

Genes: ATws_4_5G50410, ATws_4_4G31790, ATws_4_3G51220

Subsystem: MetaCyc:sucrose biosynthesis II